Oxidative phosphorylation in an organism that the file does not name
Subsystem of ecModel_batch (Yeast-Species-GEMs, ec_yHMPu5000034710_Kluyveromyces_dobzhanskii_GEM), a genome-scale metabolic model of an organism that the file does not name. It holds 21 reactions and 27 genes.

reaction | equation | compartment | EC | gene rule | PMID
ATPase, cytosolic | ATP [cytoplasm] + H2O [cytoplasm] → ADP [cytoplasm] + H+ [extracellular] + phosphate [cytoplasm] | several | 3.6.1.5, 3.6.3.6 | YND1 [A0A0A8L6Q5_9SACH] | -
inorganic diphosphatase | diphosphate + H2O → H+ + 2 phosphate | cytoplasm | 3.6.1.1 | IPP1 [A0A0A8L746_9SACH] | -
inorganic diphosphatase | diphosphate + H2O → H+ + 2 phosphate | mitochondrion | 3.6.1.1 | PPA2 [A0A0A8L735_9SACH] | -
V-ATPase, Golgi | ATP [cytoplasm] + H+ [cytoplasm] + H2O [cytoplasm] → ADP [cytoplasm] + 2 H+ [Golgi] + phosphate [cytoplasm] | several | 3.1.-.-, 3.6.3.14 | VMA2 [A0A0A8L670_9SACH] and VMA1 [A0A0A8LBT6_9SACH] and VMA3 [A0A0A8LA97_9SACH] and VMA8 [A0A0A8L8F3_9SACH] and VMA7 [A0A0A8L233_9SACH] and VMA16 [A0A0A8L958_9SACH] and VMA10 [A0A0A8L2D4_9SACH] and VMA5 [A0A0A8LDM9_9SACH] and VMA6 [A0A0A8KZT5_9SACH] and STV1 [A0A0A8L2D7_9SACH] and VMA4 [A0A0A8LAX2_9SACH] and VMA11 [A0A0A8L509_9SACH] and VMA13 [A0A0A8L7Z3_9SACH] | -
V-ATPase, vacuole | ATP [cytoplasm] + H+ [cytoplasm] + H2O [cytoplasm] → ADP [cytoplasm] + 2 H+ [vacuole] + phosphate [cytoplasm] | several | 3.1.-.-, 3.6.3.14 | VMA2 [A0A0A8L670_9SACH] and VMA1 [A0A0A8LBT6_9SACH] and VMA3 [A0A0A8LA97_9SACH] and VMA8 [A0A0A8L8F3_9SACH] and VMA7 [A0A0A8L233_9SACH] and VMA16 [A0A0A8L958_9SACH] and VMA10 [A0A0A8L2D4_9SACH] and VMA5 [A0A0A8LDM9_9SACH] and VMA6 [A0A0A8KZT5_9SACH] and VPH1 [YOR270C] and VMA4 [A0A0A8LAX2_9SACH] and VMA11 [A0A0A8L509_9SACH] and VMA13 [A0A0A8L7Z3_9SACH] | -
Heme O synthase (No1) | farnesyl diphosphate [mitochondrion] + ferroheme b [mitochondrion] + H2O [mitochondrion] + 8.4175e-05 prot_A0A0A8L4H8 [cytoplasm] → diphosphate [mitochondrion] + heme o [mitochondrion] | several | - | COX10 [A0A0A8L4H8_9SACH] | -
acetyl-CoA ACP transacylase | acetyl-CoA + ACP1 → acetyl-ACP + CoA | mitochondrion | - | ACP1 [A0A0A8L5I2_9SACH] | -
B-ketoacyl-ACP synthase (acetoacetyl-ACP) | acetyl-ACP + carboxyacetyl-ACP + H+ → CO2 + ACP1 + acetoacetyl-ACP | mitochondrion | 2.3.1.41 | CEM1 [A0A0A8L202_9SACH] and ACP1 [A0A0A8L5I2_9SACH] | -
malonyl-CoA-ACP transacylase | malonyl-CoA + ACP1 → carboxyacetyl-ACP + CoA | mitochondrion | 2.3.1.39 | ACP1 [A0A0A8L5I2_9SACH] and MCT1 [A0A0A8L5T1_9SACH] | -
B-ketoacyl-ACP synthase (3-oxo-hexanoyl-ACP) | carboxyacetyl-ACP + H+ + butanoyl-ACP → CO2 + ACP1 + 3-oxo-hexanoyl-ACP | mitochondrion | 2.3.1.41 | CEM1 [A0A0A8L202_9SACH] and ACP1 [A0A0A8L5I2_9SACH] | -
B-ketoacyl-ACP synthase (3-oxo-octanoyl-ACP) | carboxyacetyl-ACP + H+ + hexanoyl-ACP → CO2 + ACP1 + 3-oxo-octanoyl-ACP | mitochondrion | 2.3.1.41 | CEM1 [A0A0A8L202_9SACH] and ACP1 [A0A0A8L5I2_9SACH] | -
malonyl-CoA-ACP transacylase (reversible) | carboxyacetyl-ACP + CoA → malonyl-CoA + ACP1 | mitochondrion | 2.3.1.39 | ACP1 [A0A0A8L5I2_9SACH] and MCT1 [A0A0A8L5T1_9SACH] | -
acetyl-CoA ACP transacylase (reversible) | acetyl-ACP + CoA → acetyl-CoA + ACP1 | mitochondrion | - | ACP1 [A0A0A8L5I2_9SACH] | -
succinate dehydrogenase (ubiquinone-6) (arm) | succinate + ubiquinone-6 → pmet_r_1021 | mitochondrion | - | (SDH4 [A0A0A8L559_9SACH] and YJL045W and SDH3 [A0A0A8LCR6_9SACH] and SDH2 [A0A0A8L5G6_9SACH]) or (SDH4 [A0A0A8L559_9SACH] and SDH3 [A0A0A8LCR6_9SACH] and SDH1 [A0A0A8L3X2_9SACH] and SDH2 [A0A0A8L5G6_9SACH]) or (SHH4 [YLR164W] and YJL045W and SDH3 [A0A0A8LCR6_9SACH] and SDH2 [A0A0A8L5G6_9SACH]) | -
succinate dehydrogenase (ubiquinone-6) (No1) | pmet_r_1021 [mitochondrion] + 1.6633e-06 prot_A0A0A8L559 [cytoplasm] + 1.6633e-06 prot_A0A0A8L5G6 [cytoplasm] + 1.6633e-06 prot_A0A0A8LCR6 [cytoplasm] → fumarate [mitochondrion] + ubiquinol-6 [mitochondrion] | several | - | SDH4 [A0A0A8L559_9SACH] and SDH3 [A0A0A8LCR6_9SACH] and SDH2 [A0A0A8L5G6_9SACH] | -
succinate dehydrogenase (ubiquinone-6) (reversible) (arm) | fumarate + ubiquinol-6 → pmet_r_1021_REV | mitochondrion | - | (SDH4 [A0A0A8L559_9SACH] and YJL045W and SDH3 [A0A0A8LCR6_9SACH] and SDH2 [A0A0A8L5G6_9SACH]) or (SDH4 [A0A0A8L559_9SACH] and SDH3 [A0A0A8LCR6_9SACH] and SDH1 [A0A0A8L3X2_9SACH] and SDH2 [A0A0A8L5G6_9SACH]) or (SHH4 [YLR164W] and YJL045W and SDH3 [A0A0A8LCR6_9SACH] and SDH2 [A0A0A8L5G6_9SACH]) | -
succinate dehydrogenase (ubiquinone-6) (reversible) (No1) | 4.6296e-06 prot_A0A0A8L559 [cytoplasm] + 4.6296e-06 prot_A0A0A8L5G6 [cytoplasm] + 4.6296e-06 prot_A0A0A8LCR6 [cytoplasm] + pmet_r_1021_REV [mitochondrion] → succinate [mitochondrion] + ubiquinone-6 [mitochondrion] | several | - | SDH4 [A0A0A8L559_9SACH] and SDH3 [A0A0A8LCR6_9SACH] and SDH2 [A0A0A8L5G6_9SACH] | -
succinate dehydrogenase (ubiquinone-6) (reversible) (No2) | 4.6296e-06 prot_A0A0A8L559 [cytoplasm] + 4.6296e-06 prot_A0A0A8L5G6 [cytoplasm] + 4.6296e-06 prot_A0A0A8LCR6 [cytoplasm] + 4.6296e-06 prot_A0A0A8L3X2 [cytoplasm] + pmet_r_1021_REV [mitochondrion] → succinate [mitochondrion] + ubiquinone-6 [mitochondrion] | several | - | SDH4 [A0A0A8L559_9SACH] and SDH3 [A0A0A8LCR6_9SACH] and SDH1 [A0A0A8L3X2_9SACH] and SDH2 [A0A0A8L5G6_9SACH] | -
succinate dehydrogenase (ubiquinone-6) (reversible) (No3) | 4.6296e-06 prot_A0A0A8L5G6 [cytoplasm] + 4.6296e-06 prot_A0A0A8LCR6 [cytoplasm] + pmet_r_1021_REV [mitochondrion] → succinate [mitochondrion] + ubiquinone-6 [mitochondrion] | several | - | SDH3 [A0A0A8LCR6_9SACH] and SDH2 [A0A0A8L5G6_9SACH] | -
succinate dehydrogenase (ubiquinone-6) (No2) | pmet_r_1021 [mitochondrion] + 1.6633e-06 prot_A0A0A8L559 [cytoplasm] + 1.6633e-06 prot_A0A0A8L5G6 [cytoplasm] + 1.6633e-06 prot_A0A0A8LCR6 [cytoplasm] + 1.6633e-06 prot_A0A0A8L3X2 [cytoplasm] → fumarate [mitochondrion] + ubiquinol-6 [mitochondrion] | several | - | SDH4 [A0A0A8L559_9SACH] and SDH3 [A0A0A8LCR6_9SACH] and SDH1 [A0A0A8L3X2_9SACH] and SDH2 [A0A0A8L5G6_9SACH] | -
succinate dehydrogenase (ubiquinone-6) (No3) | pmet_r_1021 [mitochondrion] + 1.6633e-06 prot_A0A0A8L5G6 [cytoplasm] + 1.6633e-06 prot_A0A0A8LCR6 [cytoplasm] → fumarate [mitochondrion] + ubiquinol-6 [mitochondrion] | several | - | SDH3 [A0A0A8LCR6_9SACH] and SDH2 [A0A0A8L5G6_9SACH] | -

Genes: ACP1, YND1, IPP1, PPA2, MCT1, CEM1, VMA2, VMA1, VMA3, VMA8, VMA7, VMA16, VMA10, VMA5, VMA6, STV1, VMA4, VMA11, VMA13, VPH1, COX10, SDH4, YJL045W, SDH3, SDH2, SDH1, SHH4